Cardiolipin Biosynthesis CL(18:1(9Z)/20:5(5Z,8Z,11Z,14Z,17Z)/20:2(11Z,14Z)/20:2(11Z,14Z)) (SMP0215820)

Organism: Homo sapiens
Category: Metabolite Pathway / Metabolic

Summary:
Cardiolipin (CL) is an important component of the inner mitochondrial membrane where it constitutes about 20% of the total lipid composition. It is essential for the optimal function of numerous enzymes that are involved in mitochondrial energy metabolism (Wikipedia). Cardiolipin biosynthesis occurs mainly in the mitochondria, but there also exists an alternative synthesis route for CDP-diacylglycerol that takes place in the endoplasmic reticulum. This second route may supplement this pathway. All membrane-localized enzymes are coloured dark green in the image. First, dihydroxyacetone phosphate (or glycerone phosphate) from glycolysis is used by the cytosolic enzyme glycerol-3-phosphate dehydrogenase [NAD(+)] to synthesize sn-glycerol 3-phosphate. Second, the mitochondrial outer membrane enzyme glycerol-3-phosphate acyltransferase esterifies an acyl-group to the sn-1 position of sn-glycerol 3-phosphate to form 1-acyl-sn-glycerol 3-phosphate (lysophosphatidic acid or LPA). Third, the enzyme 1-acyl-sn-glycerol-3-phosphate acyltransferase converts LPA into phosphatidic acid (PA or 1,2-diacyl-sn-glycerol 3-phosphate) by esterifying an acyl-group to the sn-2 position of the glycerol backbone. PA is then transferred to the inner mitochondrial membrane to continue cardiolipin synthesis. Fourth, magnesium-dependent phosphatidate cytidylyltransferase catalyzes the conversion of PA into CDP-diacylglycerol. Fifth, CDP-diacylglycerol--glycerol-3-phosphate 3-phosphatidyltransferase synthesizes phosphatidylglycerophosphate (PGP). Sixth, phosphatidylglycerophosphatase and protein-tyrosine phosphatase dephosphorylates PGP to form phosphatidylglycerol (PG). Last, cardiolipin synthase catalyzes the synthesis of cardiolipin by transferring a phosphatidyl group from a second CDP-diacylglycerol to PG. It requires a divalent metal cation cofactor.

Reactions among these elements:
1. Dihydroxyacetone phosphate + NADH => Glycerol 3-phosphate + NAD; catalysed by Glycerol-3-phosphate dehydrogenase [NAD(+)], cytoplasmic (GPD1)
2. CDP-DG(18:1(9Z)/20:5(5Z,8Z,11Z,14Z,17Z)) + Glycerol 3-phosphate => PGP(18:1(9Z)/20:5(5Z,8Z,11Z,14Z,17Z)) + Cytidine monophosphate; catalysed by CDP-diacylglycerol--glycerol-3-phosphate 3-phosphatidyltransferase, mitochondrial
3. Oleoyl-CoA + Glycerol 3-phosphate => Coenzyme A + LysoPA(18:1(9Z)/0:0); catalysed by Glycerol-3-phosphate acyltransferase (GPAM), glycerol-3-phosphate acyltransferase
4. LysoPA(18:1(9Z)/0:0) + Eicosapentaenoyl-CoA => Coenzyme A + PA(18:1(9Z)/20:5(5Z,8Z,11Z,14Z,17Z)); catalysed by 1-Acyl-sn-glycerol-3-phosphate acyltransferase epsilon

Proteins:
Glycerol-3-phosphate dehydrogenase [NAD(+)], cytoplasmic (GPD1, P21695); 1-Acyl-sn-glycerol-3-phosphate acyltransferase epsilon (AGPAT5, Q9NUQ2); Phosphatidate cytidylyltransferase 2 (CDS2, O95674); CDP-diacylglycerol--glycerol-3-phosphate 3-phosphatidyltransferase, mitochondrial (PGS1, Q32NB8); Phosphatidylglycerophosphatase and protein-tyrosine phosphatase 1 (PTPMT1, Q8WUK0); Cardiolipin synthase (CRLS1, Q9UJA2); Glycerol-3-phosphate acyltransferase

Genes in the diagram:
GPAM

Metabolites:
CDP-DG(18:1(9Z)/20:5(5Z,8Z,11Z,14Z,17Z)); Coenzyme A; Cytidine monophosphate; Cytidine triphosphate; Dihydroxyacetone phosphate; Eicosapentaenoyl-CoA; Glycerol 3-phosphate; Hydrogen Ion; LysoPA(18:1(9Z)/0:0); NAD; NADH; Oleoyl-CoA; PA(18:1(9Z)/20:5(5Z,8Z,11Z,14Z,17Z)); PG(16:0/16:0); PGP(18:1(9Z)/20:5(5Z,8Z,11Z,14Z,17Z)); Phosphate; Pyrophosphate; Water

References:
PMID 16678169, PMID 21173190, PMID 22409430, PMID 18238778, PMID 24549054, PMID 7772607, PMID 14702039, PMID 17974005